# Microbial metabolism in diverse environments - Gordonia otitidis (part 3 of 3)
KEGG pathway goi01120
Organism: Gordonia otitidis (Prokaryotes > Bacteria > Actinomycetota > Gordonia)
Genes are placed on KEGG's reference pathway by orthology. The organism may not use every step.

Further reactions
- alpha-D-Glucose <=> alpha-D-Glucose 6-phosphate. Polyphosphate + alpha-D-Glucose <=> Polyphosphate + alpha-D-Glucose 6-phosphate (R02189, EC 2.7.1.63). Catalysed by polyphosphate glucokinase: LK459_22665.
- D-Glucose 1-phosphate <=> alpha-D-Glucose 6-phosphate (R00959, EC 5.4.2.2). Catalysed by phosphoglucomutase: pgm (LK459_17155).
- Butanal <=> Butanoyl-CoA. Butanal + CoA + NAD+ <=> Butanoyl-CoA + NADH + H+ (R01172, EC 1.2.1.10). Catalysed by acetaldehyde dehydrogenase: LK459_05120, LK459_10070.
- 4-Methoxybenzoate <=> 4-Hydroxybenzoate. 4-Methoxybenzoate + Reduced acceptor + Oxygen <=> 4-Hydroxybenzoate + Formaldehyde + Acceptor + H2O (R01306, EC 1.14.99.15). Catalysed by 4-methoxybenzoate monooxygenase (O-demethylating): LK459_08650, LK459_20835, LK459_20945.
- Benzoyl phosphate <=> Benzoate. Benzoyl phosphate + H2O <=> Benzoate + Orthophosphate (R01421, EC 3.6.1.7). Catalysed by acylphosphatase: LK459_00360.
- Cholesterol <=> Cholest-4-en-3-one. Cholesterol + Oxygen <=> Cholest-4-en-3-one + Hydrogen peroxide (R01459, EC 1.1.3.6). Catalysed by cholesterol oxidase: LK459_02085, LK459_10195.
- Cholest-4-en-3-one <=> Delta4-Dafachronic acid. Cholest-4-en-3-one + 6 Reduced ferredoxin + 6 H+ + 3 Oxygen <=> Delta4-Dafachronic acid + 6 Oxidized ferredoxin + 4 H2O (R11357, EC 1.14.15.29). Catalysed by cholest-4-en-3-one 26-monooxygenase: LK459_13780, LK459_13805.
- Delta4-Dafachronic acid <=> (25S)-3-Oxocholest-4-en-26-oyl-CoA. ATP + Delta4-Dafachronic acid + CoA <=> AMP + Diphosphate + (25S)-3-Oxocholest-4-en-26-oyl-CoA (R10770, EC 6.2.1.42). Catalysed by 3-oxocholest-4-en-26-oate---CoA ligase: LK459_05245, LK459_13855.
- (25S)-3-Oxocholest-4-en-26-oyl-CoA <=> 3-Oxocholest-4,24-dien-26-oyl-CoA. (25S)-3-Oxocholest-4-en-26-oyl-CoA + Acceptor <=> 3-Oxocholest-4,24-dien-26-oyl-CoA + Reduced acceptor (R13463, EC 1.3.99.-). Catalysed by 3-oxocholest-4-en-26-oyl-CoA dehydrogenase alpha subunit: LK459_13880; 3-oxocholest-4-en-26-oyl-CoA dehydrogenase beta subunit: LK459_13875.
- (25R)-3-Oxocholest-4-en-26-oate <=> (25R)-3-Oxocholest-4-en-26-oyl-CoA. (25R)-3-Oxocholest-4-en-26-oate + ATP + CoA <=> (25R)-3-Oxocholest-4-en-26-oyl-CoA + AMP + Diphosphate (R13461, EC 6.2.1.42). Catalysed by 3-oxocholest-4-en-26-oate---CoA ligase: LK459_05245, LK459_13855.
- Pyridoxamine <=> Pyridoxal. Pyridoxamine + H2O + Oxygen <=> Pyridoxal + Ammonia + Hydrogen peroxide (R01710, EC 1.4.3.5). Catalysed by pyridoxamine 5'-phosphate oxidase: pdxH (LK459_04300).
- Pyridoxine <=> Pyridoxal. Pyridoxine + Oxygen <=> Pyridoxal + Hydrogen peroxide (R01711, EC 1.4.3.5). Catalysed by pyridoxamine 5'-phosphate oxidase: pdxH.
- L-Homoserine <=> O-Phospho-L-homoserine. ATP + L-Homoserine <=> ADP + O-Phospho-L-homoserine (R01771, EC 2.7.1.39). Catalysed by homoserine kinase: thrB (LK459_01175).
- O-Phospho-L-homoserine <=> L-Threonine. O-Phospho-L-homoserine + H2O <=> L-Threonine + Orthophosphate (R01466, EC 4.2.3.1). Catalysed by threonine synthase: thrC (LK459_01180).
- L-Threonine <=> Glycine. L-Threonine <=> Glycine + Acetaldehyde (R00751, EC 4.1.2.48). Catalysed by threonine aldolase: LK459_20345.
- L-Homoserine <=> L-Aspartate 4-semialdehyde. L-Homoserine + NAD+ <=> L-Aspartate 4-semialdehyde + NADH + H+ (R01773, EC 1.1.1.3). Catalysed by homoserine dehydrogenase: LK459_01185.
- L-Homoserine <=> L-Aspartate 4-semialdehyde. L-Homoserine + NADP+ <=> L-Aspartate 4-semialdehyde + NADPH + H+ (R01775, EC 1.1.1.3). Catalysed by homoserine dehydrogenase: LK459_01185.
- L-Homoserine <=> O-Succinyl-L-homoserine. Succinyl-CoA + L-Homoserine <=> CoA + O-Succinyl-L-homoserine (R01777, EC 2.3.1.46). Catalysed by homoserine O-acetyltransferase/O-succinyltransferase: LK459_01910.
- Androstenedione <=> Androsta-1,4-diene-3,17-dione. Androstenedione + Acceptor <=> Androsta-1,4-diene-3,17-dione + Reduced acceptor (R09884, EC 1.3.99.4). Catalysed by 3-oxosteroid 1-dehydrogenase: LK459_05195, LK459_05210.
- Androsta-1,4-diene-3,17-dione <=> 9alpha-Hydroxyandrosta-1,4-diene-3,17-dione. Androsta-1,4-diene-3,17-dione + 2 Reduced ferredoxin + 2 H+ + Oxygen <=> 9alpha-Hydroxyandrosta-1,4-diene-3,17-dione + 2 Oxidized ferredoxin + H2O (R09860, EC 1.14.15.30). Catalysed by 3-ketosteroid 9alpha-monooxygenase subunit A: LK459_05090, LK459_06945; 3-ketosteroid 9alpha-monooxygenase subunit B: LK459_05150, LK459_09025, LK459_15780.
- 3-Hydroxy-9,10-secoandrosta-1,3,5(10)-triene-9,17-dione <=> 3,4-Dihydroxy-9,10-secoandrosta-1,3,5(10)-triene-9,17-dione. 3-Hydroxy-9,10-secoandrosta-1,3,5(10)-triene-9,17-dione + Reduced FMN + Oxygen <=> 3,4-Dihydroxy-9,10-secoandrosta-1,3,5(10)-triene-9,17-dione + FMN + H2O (R09819, EC 1.14.14.12). Catalysed by 3-hydroxy-9,10-secoandrosta-1,3,5(10)-triene-9,17-dione monooxygenase: LK459_05085, LK459_05160.
- 3,4-Dihydroxy-9,10-secoandrosta-1,3,5(10)-triene-9,17-dione <=> 3-Hydroxy-5,9,17-trioxo-4,5:9,10-disecoandrosta-1(10),2-dien-4-oate. 3,4-Dihydroxy-9,10-secoandrosta-1,3,5(10)-triene-9,17-dione + Oxygen <=> 3-Hydroxy-5,9,17-trioxo-4,5:9,10-disecoandrosta-1(10),2-dien-4-oate (R04597, EC 1.13.11.25). Catalysed by 3,4-dihydroxy-9,10-secoandrosta-1,3,5(10)-triene-9,17-dione 4,5-dioxygenase: LK459_05080, bphC (LK459_05165).
- 3-[(3aS,4S,7aS)-7a-Methyl-1,5-dioxo-octahydro-1H-inden-4-yl]propanoate <=> 3-[(3aS,4S,7aS)-7a-Methyl-1,5-dioxo-octahydro-1H-inden-4-yl]propanoyl-CoA. ATP + 3-[(3aS,4S,7aS)-7a-Methyl-1,5-dioxo-octahydro-1H-inden-4-yl]propanoate + CoA <=> AMP + Diphosphate + 3-[(3aS,4S,7aS)-7a-Methyl-1,5-dioxo-octahydro-1H-inden-4-yl]propanoyl-CoA (R10769, EC 6.2.1.41). Catalysed by HIP---CoA ligase: LK459_13625.
- (S)-Lactate <=> Pyruvate. (S)-Lactate + NAD+ <=> Pyruvate + NADH + H+ (R00703, EC 1.1.1.27). Catalysed by L-lactate dehydrogenase: LK459_14905.
- N-Succinyl-LL-2,6-diaminoheptanedioate <=> LL-2,6-Diaminoheptanedioate. N-Succinyl-LL-2,6-diaminoheptanedioate + H2O <=> Succinate + LL-2,6-Diaminoheptanedioate (R02734, EC 3.5.1.18). Catalysed by succinyl-diaminopimelate desuccinylase: dapE (LK459_17815).
- LL-2,6-Diaminoheptanedioate <=> meso-2,6-Diaminoheptanedioate (R02735, EC 5.1.1.7). Catalysed by diaminopimelate epimerase: dapF (LK459_22815).
- meso-2,6-Diaminoheptanedioate <=> L-Lysine. meso-2,6-Diaminoheptanedioate <=> L-Lysine + CO2 (R00451, EC 4.1.1.20). Catalysed by diaminopimelate decarboxylase: lysA (LK459_01190).
- Vanillate <=> 3,4-Dihydroxybenzoate. Vanillate + Oxygen + NADH + H+ <=> 3,4-Dihydroxybenzoate + NAD+ + H2O + Formaldehyde (R05274, EC 1.14.13.82). Catalysed by vanillate monooxygenase: LK459_09205; vanillate monooxygenase ferredoxin subunit: LK459_09200.
- L-Fuculose 1-phosphate <=> (S)-Lactaldehyde + Glycerone phosphate. L-Fuculose 1-phosphate <=> Glycerone phosphate + (S)-Lactaldehyde (R02262, EC 4.1.2.17). Catalysed by L-fuculose-phosphate aldolase: LK459_16735.
- D-Fructose <=> D-Fructose 1-phosphate. Protein N(pi)-phospho-L-histidine + D-Fructose <=> Protein histidine + D-Fructose 1-phosphate (R03232, EC 2.7.1.202). Catalysed by fructose PTS system EIIBC or EIIC component: LK459_22800.
- 2-Carboxy-2,5-dihydro-5-oxofuran-2-acetate <=> 3-Carboxy-cis,cis-muconate (R03307, EC 5.5.1.2). Catalysed by 3-carboxy-cis,cis-muconate cycloisomerase: LK459_08680.
- 2-Carboxy-2,5-dihydro-5-oxofuran-2-acetate <=> 2-Oxo-2,3-dihydrofuran-5-acetate. 2-Carboxy-2,5-dihydro-5-oxofuran-2-acetate <=> 2-Oxo-2,3-dihydrofuran-5-acetate + CO2 (R03470, EC 4.1.1.44). Catalysed by 4-carboxymuconolactone decarboxylase: LK459_12595, LK459_15315, LK459_20855, LK459_20975.
- D-Allose 6-phosphate <=> D-Allulose 6-phosphate (R09030, EC 5.3.1.6). Catalysed by ribose 5-phosphate isomerase B: LK459_00535.
- 7-Methyl-3-oxo-6-octenoyl-CoA <=> 5-Methylhex-4-enoyl-CoA + Acetyl-CoA. 7-Methyl-3-oxo-6-octenoyl-CoA + CoA <=> 5-Methylhex-4-enoyl-CoA + Acetyl-CoA (R08091, EC 2.3.1.16). Catalysed by acetyl-CoA acyltransferase: LK459_13640, LK459_13795, LK459_04710.
- (2E)-5-Methylhexa-2,4-dienoyl-CoA <=> 3-Hydroxy-5-methylhex-4-enoyl-CoA. (2E)-5-Methylhexa-2,4-dienoyl-CoA + H2O <=> 3-Hydroxy-5-methylhex-4-enoyl-CoA (R08093, EC 4.2.1.17). Catalysed by enoyl-CoA hydratase: LK459_05410, LK459_18025; 3-hydroxyacyl-CoA dehydrogenase / enoyl-CoA hydratase / 3-hydroxybutyryl-CoA epimerase: LK459_10875.
- 3-Hydroxy-5-methylhex-4-enoyl-CoA <=> 5-Methyl-3-oxo-4-hexenoyl-CoA. 3-Hydroxy-5-methylhex-4-enoyl-CoA + NAD+ <=> 5-Methyl-3-oxo-4-hexenoyl-CoA + NADH + H+ (R08094, EC 1.1.1.35). Catalysed by 3-hydroxyacyl-CoA dehydrogenase / enoyl-CoA hydratase / 3-hydroxybutyryl-CoA epimerase: LK459_10875.
- 5-Methyl-3-oxo-4-hexenoyl-CoA <=> 3-Methylcrotonyl-CoA. 5-Methyl-3-oxo-4-hexenoyl-CoA + CoA <=> 3-Methylcrotonyl-CoA + Acetyl-CoA (R08095, EC 2.3.1.16). Catalysed by acetyl-CoA acyltransferase: LK459_13640, LK459_13795, LK459_04710.
- 4-Hydroxyphenylglyoxylate <=> 4-Hydroxybenzaldehyde. 4-Hydroxyphenylglyoxylate <=> 4-Hydroxybenzaldehyde + CO2 (R02672, EC 4.1.1.7). Catalysed by benzoylformate decarboxylase: mdlC (LK459_06815).
- 2-Chloromaleylacetate <=> 2-Maleylacetate. 2-Chloromaleylacetate + NADH <=> 2-Maleylacetate + NAD+ + Cl- (R05355, EC 1.3.1.32). Catalysed by maleylacetate reductase: LK459_12645, LK459_20895.
- O-Phospho-L-serine <=> 3-Phosphonooxypyruvate. O-Phospho-L-serine + 2-Oxoglutarate <=> 3-Phosphonooxypyruvate + L-Glutamate (R04173, EC 2.6.1.52). Catalysed by phosphoserine aminotransferase: serC (LK459_04310).
- 2,3,4,5-Tetrahydrodipicolinate <=> (2S,4S)-4-Hydroxy-2,3,4,5-tetrahydrodipicolinate. 2,3,4,5-Tetrahydrodipicolinate + NAD+ + H2O <=> (2S,4S)-4-Hydroxy-2,3,4,5-tetrahydrodipicolinate + NADH + H+ (R04198, EC 1.17.1.8). Catalysed by 4-hydroxy-tetrahydrodipicolinate reductase: LK459_06950, dapB (LK459_23000).
- 2,3,4,5-Tetrahydrodipicolinate <=> (2S,4S)-4-Hydroxy-2,3,4,5-tetrahydrodipicolinate. 2,3,4,5-Tetrahydrodipicolinate + NADP+ + H2O <=> (2S,4S)-4-Hydroxy-2,3,4,5-tetrahydrodipicolinate + NADPH + H+ (R04199, EC 1.17.1.8). Catalysed by 4-hydroxy-tetrahydrodipicolinate reductase: LK459_06950, dapB.
- Protoanemonin <=> cis-Acetylacrylate. Protoanemonin + H2O <=> cis-Acetylacrylate (R05510, EC 3.1.1.45). Catalysed by carboxymethylenebutenolidase: LK459_02000, LK459_10695.
- 2-Bromomaleylacetate <=> 2-Maleylacetate. 2-Bromomaleylacetate + NADH + H+ <=> 2-Maleylacetate + NAD+ + Bromide (R07781, EC 1.3.1.32). Catalysed by maleylacetate reductase: LK459_12645, LK459_20895.
- 2,3,4,5-Tetrahydrodipicolinate <=> N-Succinyl-2-L-amino-6-oxoheptanedioate. Succinyl-CoA + 2,3,4,5-Tetrahydrodipicolinate + H2O <=> CoA + N-Succinyl-2-L-amino-6-oxoheptanedioate (R04365, EC 2.3.1.117). Catalysed by 2,3,4,5-tetrahydropyridine-2,6-dicarboxylate N-succinyltransferase: dapD (LK459_17795).
- N-Succinyl-LL-2,6-diaminoheptanedioate <=> N-Succinyl-2-L-amino-6-oxoheptanedioate. N-Succinyl-LL-2,6-diaminoheptanedioate + 2-Oxoglutarate <=> N-Succinyl-2-L-amino-6-oxoheptanedioate + L-Glutamate (R04475, EC 2.6.1.17). Catalysed by acetylornithine/N-succinyldiaminopimelate aminotransferase: LK459_20115; N-succinyldiaminopimelate aminotransferase: LK459_04520.
- cis-4-Carboxymethylenebut-2-en-4-olide <=> 2-Maleylacetate. cis-4-Carboxymethylenebut-2-en-4-olide + H2O <=> 2-Maleylacetate (R03893, EC 3.1.1.45). Catalysed by carboxymethylenebutenolidase: LK459_02000, LK459_10695.
- Chloroacetaldehyde <=> Chloroacetic acid. Chloroacetaldehyde + NAD+ + H2O <=> Chloroacetic acid + NADH + H+ (R05286, EC 1.2.1.3). Catalysed by aldehyde dehydrogenase (NAD+): LK459_02720, LK459_13955, LK459_15330.
- Chloroacetic acid <=> Glycolate. Chloroacetic acid + H2O <=> Glycolate + Hydrochloric acid (R05287, EC 3.8.1.2). Catalysed by 2-haloacid dehalogenase: LK459_22565.
- trans-3-Chloro-2-propene-1-ol <=> trans-3-Chloroallyl aldehyde. trans-3-Chloro-2-propene-1-ol + NAD+ <=> trans-3-Chloroallyl aldehyde + NADH + H+ (R05233, EC 1.1.1.1). Catalysed by S-(hydroxymethyl)glutathione dehydrogenase / alcohol dehydrogenase: LK459_05685, LK459_10235, LK459_12555, LK459_12630, LK459_12650, LK459_18870; alcohol dehydrogenase, propanol-preferring: adhP, LK459_10270, LK459_16845.
- trans-3-Chloroallyl aldehyde <=> trans-3-Chloroacrylic acid. trans-3-Chloroallyl aldehyde + H2O <=> trans-3-Chloroacrylic acid + 2 H+ (R05237, EC 1.2.1.3). Catalysed by aldehyde dehydrogenase (NAD+): LK459_02720, LK459_13955, LK459_15330.
- cis-3-Chloro-2-propene-1-ol <=> cis-3-Chloroallyl aldehyde. cis-3-Chloro-2-propene-1-ol + NAD+ <=> cis-3-Chloroallyl aldehyde + NADH + H+ (R05234, EC 1.1.1.1). Catalysed by S-(hydroxymethyl)glutathione dehydrogenase / alcohol dehydrogenase: LK459_05685, LK459_10235, LK459_12555, LK459_12630, LK459_12650, LK459_18870; alcohol dehydrogenase, propanol-preferring: adhP, LK459_10270, LK459_16845.
- cis-3-Chloroallyl aldehyde <=> cis-3-Chloroacrylic acid. cis-3-Chloroallyl aldehyde + H2O <=> cis-3-Chloroacrylic acid + 2 H+ (R05238, EC 1.2.1.3). Catalysed by aldehyde dehydrogenase (NAD+): LK459_02720, LK459_13955, LK459_15330.
- 2,4-Dichlorophenol <=> 3,5-Dichlorocatechol. 2,4-Dichlorophenol + Oxygen + NADPH + H+ <=> 3,5-Dichlorocatechol + NADP+ + H2O (R03997, EC 1.14.13.20). Catalysed by 2,4-dichlorophenol 6-monooxygenase: LK459_00990.
- Phenylacetaldehyde <=> Phenylacetic acid. Phenylacetaldehyde + NAD+ + H2O <=> Phenylacetic acid + NADH + H+ (R02536, EC 1.2.1.39). Catalysed by phenylacetaldehyde dehydrogenase: LK459_15580.
- Benzoylacetyl-CoA <=> Benzoyl-CoA. Benzoylacetyl-CoA + CoA <=> Benzoyl-CoA + Acetyl-CoA (R05506, EC 2.3.1.16). Catalysed by acetyl-CoA acyltransferase: LK459_13640, LK459_13795, LK459_04710.
- Phenylpropanoate <=> cis-3-(Carboxy-ethyl)-3,5-cyclo-hexadiene-1,2-diol. Phenylpropanoate + Oxygen + NADH + H+ <=> cis-3-(Carboxy-ethyl)-3,5-cyclo-hexadiene-1,2-diol + NAD+ (R06782, EC 1.14.12.19). Catalysed by 3-phenylpropionate/trans-cinnamate dioxygenase ferredoxin reductase component: LK459_08630, LK459_10120, LK459_10385, LK459_15630.
- 4-Chlorophenol <=> 4-Chlorocatechol. 4-Chlorophenol + Oxygen + NADPH + H+ <=> 4-Chlorocatechol + NADP+ + H2O (R05441, EC 1.14.13.20). Catalysed by 2,4-dichlorophenol 6-monooxygenase: LK459_00990.
- 4-Chlorocatechol <=> 3-Chloro-cis,cis-muconate. 4-Chlorocatechol + Oxygen <=> 3-Chloro-cis,cis-muconate (R04258, EC 1.13.11.1). Catalysed by catechol 1,2-dioxygenase: catA.
- cis-2-Chloro-4-carboxymethylenebut-2-en-1,4-olide <=> 2-Chloromaleylacetate. cis-2-Chloro-4-carboxymethylenebut-2-en-1,4-olide + H2O <=> 2-Chloromaleylacetate (R05511, EC 3.1.1.45). Catalysed by carboxymethylenebutenolidase: LK459_02000, LK459_10695.
- trans-4-Carboxymethylenebut-2-en-4-olide <=> 2-Maleylacetate. trans-4-Carboxymethylenebut-2-en-4-olide + H2O <=> 2-Maleylacetate (R06838, EC 3.1.1.45). Catalysed by carboxymethylenebutenolidase: LK459_02000, LK459_10695.
- Urea-1-carboxylate <=> CO2. Urea-1-carboxylate + H2O <=> 2 CO2 + 2 Ammonia (R00005, EC 3.5.1.54). Catalysed by allophanate hydrolase: atzF (LK459_15195).
- Ferulate <=> Feruloyl-CoA. Ferulate + CoA + ATP <=> Feruloyl-CoA + Products of ATP breakdown (R05744, EC 6.2.1.34). Catalysed by trans-feruloyl-CoA synthase: LK459_12050.
- Limonene-1,2-epoxide <=> Limonene-1,2-diol. Limonene-1,2-epoxide + H2O <=> Limonene-1,2-diol (R05784, EC 3.3.2.8). Catalysed by limonene-1,2-epoxide hydrolase: LK459_03220.
- 2,5-Dichloro-carboxymethylenebut-2-en-4-olide <=> 2,5-Dichloro-4-oxohex-2-enedioate. 2,5-Dichloro-carboxymethylenebut-2-en-4-olide + H2O <=> 2,5-Dichloro-4-oxohex-2-enedioate (R06835, EC 3.1.1.45). Catalysed by carboxymethylenebutenolidase: LK459_02000, LK459_10695.
- 2,5-Dichloro-4-oxohex-2-enedioate <=> 2-Chloro-3-oxoadipate. 2,5-Dichloro-4-oxohex-2-enedioate + 2 NADH + 2 H+ <=> 2-Chloro-3-oxoadipate + Hydrochloric acid + 2 NAD+ (R06848, EC 1.3.1.32). Catalysed by maleylacetate reductase: LK459_12645, LK459_20895.
- 1-Hydroxymethylnaphthalene <=> 1-Naphthaldehyde. 1-Hydroxymethylnaphthalene + NAD+ <=> 1-Naphthaldehyde + NADH + H+ (R06917, EC 1.1.1.1). Catalysed by S-(hydroxymethyl)glutathione dehydrogenase / alcohol dehydrogenase: LK459_05685, LK459_10235, LK459_12555, LK459_12630, LK459_12650, LK459_18870; alcohol dehydrogenase, propanol-preferring: adhP, LK459_10270, LK459_16845.
- (2-Naphthyl)methanol <=> 2-Naphthaldehyde. (2-Naphthyl)methanol + NAD+ <=> 2-Naphthaldehyde + NADH + H+ (R06927, EC 1.1.1.1). Catalysed by S-(hydroxymethyl)glutathione dehydrogenase / alcohol dehydrogenase: LK459_05685, LK459_10235, LK459_12555, LK459_12630, LK459_12650, LK459_18870; alcohol dehydrogenase, propanol-preferring: adhP, LK459_10270, LK459_16845.
- 2-Phenylacetamide <=> Phenylacetic acid. 2-Phenylacetamide + H2O <=> Phenylacetic acid + Ammonia (R02540, EC 3.5.1.4). Catalysed by amidase: LK459_06135, LK459_15895, LK459_18615, LK459_19865, LK459_22950.
- alpha-Oxo-benzeneacetic acid <=> Benzaldehyde. alpha-Oxo-benzeneacetic acid <=> Benzaldehyde + CO2 (R01764, EC 4.1.1.7). Catalysed by benzoylformate decarboxylase: mdlC.
- Benzamide <=> Benzoate. Benzamide + H2O <=> Benzoate + Ammonia (R05590, EC 3.5.1.4). Catalysed by amidase: LK459_06135, LK459_15895, LK459_18615, LK459_19865, LK459_22950.
- Links (R)-(+)-Citronellal and Citronellate. (R)-(+)-Citronellal + NAD+ + H2O <=> Citronellate + NADH + H+ (R08087, EC 1.2.1.-). Catalysed by citronellol/citronellal dehydrogenase: LK459_06095, LK459_12720.
- Links (S)-(-)-Citronellal and Citronellate. (S)-(-)-Citronellal + NAD+ + H2O <=> Citronellate + NADH + H+ (R08096, EC 1.2.1.-). Catalysed by citronellol/citronellal dehydrogenase: LK459_06095, LK459_12720.
- 3-Fluorocatechol <=> 2-Fluoro-cis,cis-muconate. 3-Fluorocatechol + Oxygen <=> 2-Fluoro-cis,cis-muconate (R08114, EC 1.13.11.1). Catalysed by catechol 1,2-dioxygenase: catA.
- 5-Fluoromuconolactone <=> 2-Maleylacetate. 5-Fluoromuconolactone + H2O <=> 2-Maleylacetate + Hydrofluoric acid (R08120, EC 3.1.1.45). Catalysed by carboxymethylenebutenolidase: LK459_02000, LK459_10695.
- 4-Fluorocatechol <=> 3-Fluoro-cis,cis-muconate. 4-Fluorocatechol + Oxygen <=> 3-Fluoro-cis,cis-muconate (R08115, EC 1.13.11.1). Catalysed by catechol 1,2-dioxygenase: catA.
- 4-Fluoromuconolactone <=> 2-Maleylacetate. 4-Fluoromuconolactone + H2O <=> 2-Maleylacetate + Hydrofluoric acid (R08121, EC 3.1.1.45). Catalysed by carboxymethylenebutenolidase: LK459_02000, LK459_10695.
- Tetrachlorocatechol <=> Tetrachloro-cis,cis-muconate. Tetrachlorocatechol + Oxygen <=> Tetrachloro-cis,cis-muconate (R09134, EC 1.13.11.1). Catalysed by catechol 1,2-dioxygenase: catA.
- 2,3,5-Trichlorodienelactone <=> 2,3,5-Trichloromaleylacetate. 2,3,5-Trichlorodienelactone + H2O <=> 2,3,5-Trichloromaleylacetate (R09136, EC 3.1.1.45). Catalysed by carboxymethylenebutenolidase: LK459_02000, LK459_10695.
- 2,3,5-Trichloromaleylacetate <=> 2,4-Dichloro-3-oxoadipate. 2,3,5-Trichloromaleylacetate + 2 NADH + 2 H+ <=> 2,4-Dichloro-3-oxoadipate + 2 NAD+ + Hydrochloric acid (R09137, EC 1.3.1.32). Catalysed by maleylacetate reductase: LK459_12645, LK459_20895.
- 2,3,5-Trichloromaleylacetate <=> 2,4-Dichloro-3-oxoadipate. 2,3,5-Trichloromaleylacetate + 2 NADPH + 2 H+ <=> 2,4-Dichloro-3-oxoadipate + 2 NADP+ + Hydrochloric acid (R09138, EC 1.3.1.32). Catalysed by maleylacetate reductase: LK459_12645, LK459_20895.
- 3-Chloro-2-methyldienelactone <=> 3-Chloro-2-methylmaleylacetate. 3-Chloro-2-methyldienelactone + H2O <=> 3-Chloro-2-methylmaleylacetate (R09220, EC 3.1.1.45). Catalysed by carboxymethylenebutenolidase: LK459_02000, LK459_10695.
- 2-Chloro-5-methyl-cis-dienelactone <=> 2-Chloro-5-methylmaleylacetate. 2-Chloro-5-methyl-cis-dienelactone + H2O <=> 2-Chloro-5-methylmaleylacetate (R09222, EC 3.1.1.45). Catalysed by carboxymethylenebutenolidase: LK459_02000, LK459_10695.
- 2-Chloro-5-methylmaleylacetate <=> 5-Methylmaleylacetate. 2-Chloro-5-methylmaleylacetate + NADH + H+ <=> 5-Methylmaleylacetate + NAD+ + Hydrochloric acid (R09223, EC 1.3.1.32). Catalysed by maleylacetate reductase: LK459_12645, LK459_20895.
- 5-Methylmaleylacetate <=> 2-Methyl-3-oxoadipate. 5-Methylmaleylacetate + NADH + H+ <=> 2-Methyl-3-oxoadipate + NAD+ (R09224, EC 1.3.1.32). Catalysed by maleylacetate reductase: LK459_12645, LK459_20895.
- (4S)-Limonene-1,2-epoxide <=> (1R,2R,4S)-Limonene-1,2-diol. (4S)-Limonene-1,2-epoxide + H2O <=> (1R,2R,4S)-Limonene-1,2-diol (R09387, EC 3.3.2.8). Catalysed by limonene-1,2-epoxide hydrolase: LK459_03220.
- 5-Androstene-3,17-dione <=> Androstenedione (R09955, EC 5.3.3.1). Catalysed by steroid Delta-isomerase: LK459_05190, LK459_09540, LK459_13810.
- Links beta-Citronellol and (R)-(+)-Citronellal. beta-Citronellol + NAD+ <=> (R)-(+)-Citronellal + NADH + H+ (R10125, EC 1.1.1.-). Catalysed by citronellol/citronellal dehydrogenase: LK459_06095, LK459_12720.
- Links (-)-Citronellol and (S)-(-)-Citronellal. (-)-Citronellol + NAD+ <=> (S)-(-)-Citronellal + NADH + H+ (R10126, EC 1.1.1.-). Catalysed by citronellol/citronellal dehydrogenase: LK459_06095, LK459_12720.
- Methanesulfonic acid <=> Sulfite. Methanesulfonic acid + Reduced FMN + Oxygen <=> FMN + Sulfite + H2O + Formaldehyde (R10206, EC 1.14.14.34, 1.14.14.5). Catalysed by FMN reductase: LK459_12820, LK459_16075; alkanesulfonate monooxygenase: LK459_04845, LK459_12815.
- o-Methoxyphenol <=> Catechol. o-Methoxyphenol + [Reduced NADPH---hemoprotein reductase] + Oxygen <=> Catechol + [Oxidized NADPH---hemoprotein reductase] + Formaldehyde + H2O (R12301, EC 1.14.14.-). Catalysed by aromatic O-demethylase, cytochrome P450 subunit: LK459_10130.
- 3,24-Dioxocholest-4-en-26-oyl-CoA <=> 3-Oxochol-4-en-24-oyl-CoA. 3,24-Dioxocholest-4-en-26-oyl-CoA + CoA <=> 3-Oxochol-4-en-24-oyl-CoA + Propanoyl-CoA (R13467, EC 2.3.1.16). Catalysed by acetyl-CoA acyltransferase: LK459_13640, LK459_13795, LK459_04710.
- 3-Oxochol-4-en-24-oyl-CoA <=> 3-Oxochol-4,22-dien-24-oyl-CoA. 3-Oxochol-4-en-24-oyl-CoA + Acceptor <=> 3-Oxochol-4,22-dien-24-oyl-CoA + Reduced acceptor (R13468, EC 1.3.99.-). Catalysed by 3-oxochol-4-en-24-oyl-CoA dehydrogenase: LK459_05275.
- 3,22-Dioxochol-4-en-24-oyl-CoA <=> 3-Oxopregnene-20-carboxyl-CoA. 3,22-Dioxochol-4-en-24-oyl-CoA + CoA <=> 3-Oxopregnene-20-carboxyl-CoA + Acetyl-CoA (R13471, EC 2.3.1.16). Catalysed by acetyl-CoA acyltransferase: LK459_13640, LK459_13795, LK459_04710.
- 3-Oxo-4,17-pregnadiene-20-carboxyl-CoA <=> 17-Hydroxy-3-oxo-4-pregnene-20-carboxyl-CoA. 3-Oxo-4,17-pregnadiene-20-carboxyl-CoA + H2O <=> 17-Hydroxy-3-oxo-4-pregnene-20-carboxyl-CoA (R13473, EC 4.2.1.-). Catalysed by 3-oxo-4,17-pregnadiene-20-carboxyl-CoA hydratase alpha subunit: LK459_05260; 3-oxo-4,17-pregnadiene-20-carboxyl-CoA hydratase beta subunit: LK459_05255.
- 17-Hydroxy-3-oxo-4-pregnene-20-carboxyl-CoA <=> Androstenedione. 17-Hydroxy-3-oxo-4-pregnene-20-carboxyl-CoA <=> Androstenedione + Propanoyl-CoA (R13474, EC 4.1.3.-). Catalysed by 17-hydroxy-3-oxo-4-pregnene-20-carboxyl-CoA lyase: LK459_05250.
- 3-[(3aS,4S,5R,7aS)-5-Hydroxy-7a-methyl-1-oxooctahydro-1H-inden-4-yl]-3-oxopropanoyl-CoA <=> (3aS,4S,5R,7aS)-5-Hydroxy-7a-methyl-1-oxooctahydro-1H-indene-4-carboxyl-CoA + Acetyl-CoA. 3-[(3aS,4S,5R,7aS)-5-Hydroxy-7a-methyl-1-oxooctahydro-1H-inden-4-yl]-3-oxopropanoyl-CoA + CoA <=> (3aS,4S,5R,7aS)-5-Hydroxy-7a-methyl-1-oxooctahydro-1H-indene-4-carboxyl-CoA + Acetyl-CoA (R13479, EC 2.3.1.16). Catalysed by acetyl-CoA acyltransferase: LK459_13640, LK459_13795, LK459_04710.
- 9-Carboxy-6-methyl-3,7-dioxononanoyl-CoA <=> 7-Carboxy-4-methyl-5-oxoheptanoyl-CoA. 9-Carboxy-6-methyl-3,7-dioxononanoyl-CoA + CoA <=> 7-Carboxy-4-methyl-5-oxoheptanoyl-CoA + Acetyl-CoA (R13483, EC 2.3.1.16). Catalysed by acetyl-CoA acyltransferase: LK459_13640, LK459_13795, LK459_04710.
- Guanidine <=> Carboxyguanidine. ATP + Guanidine + HCO3- <=> ADP + Orthophosphate + Carboxyguanidine (R13626, EC 6.3.4.26). Catalysed by urea/guanidine carboxylase: LK459_15190.

Other genes on the map
- LK459_10115: 2Fe-2S iron-sulfur cluster-binding protein [K04755]
- LK459_15625: 2Fe-2S iron-sulfur cluster-binding protein [K04755]
- sfnG (LK459_02910): dimethyl sulfone monooxygenase SfnG [K17228; EC 1.14.14.35]
- LK459_05270: acyl-CoA/acyl-ACP dehydrogenase [K22821; EC 1.3.99.-]
- LK459_05265: acyl-CoA dehydrogenase family protein [K22822; EC 1.3.99.-]

Modules complete in this genome
- Ectoine biosynthesis, aspartate => ectoine (M00033)
- Pentose phosphate pathway (Pentose phosphate cycle) (M00004)
- Pentose phosphate pathway, oxidative phase, glucose-6P => ribulose-5P (M00006)
- Pentose phosphate pathway, non-oxidative phase, fructose-6P => ribose-5P (M00007)
- Assimilatory sulfate reduction, sulfate => H2S (M00176)
- Dissimilatory nitrate reduction, nitrate => ammonia (M00530)
- Phosphate acetyltransferase-acetate kinase pathway, acetyl-CoA => acetate (M00579)
- CAM (Crassulacean acid metabolism), dark (M00168)
- Methylcitrate cycle (M00982)
